C_beijerinckii_791 (DriesClose/Validation-PaRMMoSaHN): L-phenylalanine degradation II (anaerobic)
Organism: an organism or community that the file does not name
4 reactions and 7 genes.

1. L-Tryptophan:2-oxoglutarate aminotransferase, EC 2.6.1.1, 2.6.1.57, 2.6.1.27
   2-Oxoglutarate + L-Tryptophan <=> L-Glutamate + Indolepyruvate  (cytosol)
   Genes: HFBJIN_09260 or HFBJIN_21080 or HFBJIN_22180

2. L-Phenylalanine:2-oxoglutarate aminotransferase, EC 2.6.1.1, 2.6.1.57, 2.6.1.27
   2-Oxoglutarate + L-Phenylalanine <=> L-Glutamate + Phenylpyruvate  (cytosol)
   Genes: HFBJIN_09260 or HFBJIN_21080 or HFBJIN_22180

3. 5-Hydroxy-L-tryptophan:2-oxoglutarate aminotransferase, EC 2.6.1.1, 2.6.1.57, 2.6.1.27
   2-Oxoglutarate + 5-Hydroxy-L-tryptophan <=> L-Glutamate + 5-Hydroxyindolepyruvate  (cytosol)
   Genes: HFBJIN_09260 or HFBJIN_21080 or HFBJIN_22180

4. Phenylacetaldehyde:NAD+ oxidoreductase, EC 1.2.1.5
   H2O + NAD + alpha-Tolualdehyde <=> H+ + NADH + PACT  (cytosol)
   Genes: HFBJIN_04055 or HFBJIN_11770 or HFBJIN_13430 or HFBJIN_25270

Genes: HFBJIN_09260, HFBJIN_21080, HFBJIN_22180, HFBJIN_04055, HFBJIN_11770, HFBJIN_13430, HFBJIN_25270